SRR9206441.asm1 (Gibbons-Lab/2021_microbiome_course_data): Nucleotides and nucleic acids
Organism: an organism or community that the file does not name
7 reactions and 4 genes.
The model file names no subsystems; reactions are grouped by the subsystem or pathway that their identifiers have in BiGG, VMH, KEGG or MetaCyc, so a group may be only a fragment of its pathway.

- 3 AMP + H2O ⇌ Adenosine + Phosphate in the cytosol. 3  nucleotidase  3  AMP (EC 3.1.3.6), encoded by k141_632_4.
- 3 UMP + H2O ⇌ Phosphate + Uridine in the cytosol. 3  nucleotidase  3  UMP (EC 3.1.3.6), encoded by k141_632_4.
- 3 CMP + H2O ⇌ Cytidine + Phosphate in the cytosol. 3  nucleotidase  3  cMP (EC 3.1.3.6), encoded by k141_632_4.
- Guanosine 3 phosphate + H2O ⇌ Guanosine + Phosphate in the cytosol. 3  nucleotidase  guanosine 3  phosphate (EC 3.1.3.6), encoded by k141_632_4.
- ATP + Deoxycytidine → ADP + DCMP + H+ in the cytosol. Deoxycytidine kinase (EC 2.7.1.145, 2.7.1.213, 2.7.1.74), encoded by k141_812_2.
- ATP + N2-Formyl-N1-(5-phospho-D-ribosyl)glycinamide + L-Glutamine + H2O → ADP + 2-(Formamido)-N1-(5-phospho-D-ribosyl)acetamidine + L-Glutamate + 2 H+ + Phosphate in the cytosol. Phosphoribosylformylglycinamidine synthase (EC 6.3.5.3), encoded by k141_1637_1 or k141_2241_1.
- 2 H2O + O2 + Urate → Allantoin + CO2 + Hydrogen peroxide in the cytosol. Uricase (EC 1.7.3.3), no gene assigned.

Genes: k141_632_4, k141_812_2, k141_1637_1, k141_2241_1